EMBL GEMs Aerococcus christensenii CCUG28831: Valine, leucine and isoleucine degradation
Organism: Aerococcus christensenii CCUG28831
3 reactions and 4 genes.
The model file names no subsystems; reactions are grouped by the subsystem or pathway that their identifiers have in BiGG, VMH, KEGG or MetaCyc, so a group may be only a fragment of its pathway.

reaction | equation | compartment | EC | gene rule | PMID
2-oxoisovalerate dehydrogenase (acylating; 4-methyl-2-oxopentaoate) | 4-Methyl-2-oxopentanoate + CoA + NAD+ => CO2 + NADH + Isovaleryl-CoA | cytosol | 1.2.1.25 | lpdA and AWM71_RS06350 and AWM71_RS06355 and AWM71_RS06360 | -
2-oxoisovalerate dehydrogenase (acylating; 3-methyl-2-oxobutanoate) | 3-Methyl-2-oxobutanoate + CoA + NAD+ => CO2 + NADH + Isobutyryl-CoA | cytosol | 1.2.1.25 | lpdA and AWM71_RS06350 and AWM71_RS06355 and AWM71_RS06360 | -
2-oxoisovalerate dehydrogenase (acylating; 3-methyl-2-oxopentanoate) | (S)-3-Methyl-2-oxopentanoate + CoA + NAD+ => CO2 + NADH + 2-Methylbutanoyl-CoA | cytosol | 1.2.1.25 | lpdA and AWM71_RS06350 and AWM71_RS06355 and AWM71_RS06360 | -